One subsystem of KBase model GCF_900078695.1, a genome-scale metabolic model of Bordetella trematum: 14 reactions and 22 genes.
The model file names no subsystems; reactions are grouped by the subsystem or pathway that their identifiers have in BiGG, VMH, KEGG or MetaCyc, so a group may be only a fragment of its pathway.

- 2-Oxoglutarate + L-histidinol-phosphate <=> L-Glutamate + imidazole acetol-phosphate in the cytosol. 5-Amino-2-oxopentanoate:2-oxoglutarate aminotransferase (EC 2.6.1.9), encoded by A6744_RS05285 and A6744_RS19765 and A6744_RS14425 and A6744_RS18915.
- H2O + N-Formyl-L-glutamate <=> L-Glutamate + Formate in the cytosol. N-Formyl-L-glutamate amidohydrolase (EC 3.5.1.68), encoded by A6744_RS10405.
- ATP + PRPP => PPi + H+ + Phosphoribosyl-ATP in the cytosol. 1-(5-phospho-D-ribosyl)-ATP:diphosphate phospho-alpha-D-ribosyl-transferase (EC 2.4.2.17), encoded by A6744_RS05275 or A6744_RS19740.
- H2O + Phosphoribosyl-ATP => PPi + 2 H+ + Phosphoribosyl-AMP in the cytosol. Phosphoribosyl-ATP pyrophosphohydrolase (EC 3.6.1.31), encoded by A6744_RS05315 and A6744_RS05310.
- H2O + Phosphoribosyl-AMP <=> phosphoribosylformiminoaicar-phosphate in the cytosol. 1-(5-phospho-D-ribosyl)-AMP 1,6-hydrolase (EC 3.5.4.19), encoded by A6744_RS05315 and A6744_RS05310.
- H+ + phosphoribosylformiminoaicar-phosphate <=> phosphoribulosylformimino-AICAR-phosphate in the cytosol. N-(5'-Phospho-D-ribosylformimino)-5-amino-1- (5''-phospho-D-ribosyl)-4-imidazolecarboxamide ketol-isomerase (EC 5.3.1.16), encoded by A6744_RS05300.
- L-Glutamine + phosphoribulosylformimino-AICAR-phosphate => L-Glutamate + 2 H+ + D-erythro-imidazol-glycerol-phosphate + AICAR in the cytosol. Imidazole-glycerol-3-phosphate synthase (EC 2.4.2.-, 4.1.3.-, 4.3.2.10), encoded by A6744_RS05295 and A6744_RS05305 and A6744_RS06580.
- D-erythro-imidazol-glycerol-phosphate => H2O + imidazole acetol-phosphate in the cytosol. D-erythro-1-(Imidazol-4-yl)glycerol 3-phosphate hydro-lyase (EC 4.2.1.19), encoded by A6744_RS05290.
- H2O + L-histidinol-phosphate => Phosphate + L-Histidinol in the cytosol. L-Histidinol-phosphate phosphohydrolase (EC 3.1.3.15), encoded by A6744_RS02265.
- NAD + L-Histidinol <=> NADH + H+ + L-Histidinal in the cytosol. L-Histidinol:NAD+ oxidoreductase (EC 1.1.1.23), encoded by A6744_RS02205 and A6744_RS05280.
- H2O + NAD + L-Histidinal => NADH + 2 H+ + L-Histidine in the cytosol. L-Histidinal:NAD+ oxidoreductase (EC 1.1.1.23), encoded by A6744_RS02205 and A6744_RS05280.
- L-Histidine => NH3 + Urocanate in the cytosol. L-histidine ammonia-lyase (urocanate-forming) (EC 4.3.1.3), encoded by A6744_RS16160.
- H+ + 4-Imidazolone-5-propanoate <=> H2O + Urocanate in the cytosol. 4,5-Dihydro-4-oxo-5-imidazolepropanoate hydro-lyase (EC 4.2.1.49), encoded by A6744_RS10935.
- H2O + NAD + Imidazole acetaldehyde => NADH + 2 H+ + 4-Imidazoleacetate in the cytosol. Imidazole acetaldehyde:NAD+ oxidoreductase (EC 1.2.1.3), encoded by A6744_RS14940 and A6744_RS10135 and A6744_RS05775.

Subsystem: Histidine metabolism